Ectocarpus_Saccharina_orthofinder (natJimenez/eukaryo_methods): i antigen and I antigen biosynthesis
Organism: an organism or community that the file does not name
3 reactions and 1 gene.

- UDP-α-D-galactose + an N-acetyl-β-D-glucosaminyl-R → a type 2 histo-blood group antigen precursor disaccharide + H+ + UDP in the cytosol. β-N-acetylglucosaminylglycopeptide β-1,4-galactosyltransferase, encoded by CBN75383.1.
- an N-acetyl-β-D-glucosaminyl-(1→3)-β-D-galactosyl-(1→4)-N-acetyl-D-glucosaminyl-[glycoprotein] + UDP-α-D-galactose → an i antigen + H+ + UDP in the cytosol. β-N-acetylglucosaminylglycopeptide β-1,4-galactosyltransferase, encoded by CBN75383.1.
- UDP-α-D-galactose + a β-D-Gal-(1→4)-β-D-GlcNAc-(1→3)-[β-D-GlcNAc-(1→6)]-β-D-Gal-(1→4)-β-D-GlcNAc-R → H+ + an I antigen + UDP in the cytosol. β-N-acetylglucosaminylglycopeptide β-1,4-galactosyltransferase, encoded by CBN75383.1.